panAbiotrophia (opencobra/cobratoolbox): Vitamin B6 metabolism
Organism: Abiotrophia defectiva ATCC 49176
7 reactions and 5 genes.

1. Erythrose 4-phosphate dehydrogenase (E4PD), EC 1.2.1.72
   D-Erythrose 4-phosphate + H2O + NAD+ <-> 4-Phospho-D-erythronate + 2 H+ + NADH  (cytosol)
   Genes: 592010.4.peg.1757

2. Erythronate 4-phosphate (4per) dehydrogenase (PERD), EC 1.1.1.290
   4-Phospho-D-erythronate + NAD+ <-> H+ + NADH + 2-Oxo-3-hydroxy-4-phosphobutanoate  (cytosol)
   Genes: 592010.4.peg.1535

3. O-Phospho-4-hydroxy-L-threonine:2-oxoglutarate aminotransferase (OHPBAT), EC 2.6.1.52
   L-glutamate + 2-Oxo-3-hydroxy-4-phosphobutanoate <-> 2-Oxoglutarate + O-Phospho-4-hydroxy-L-threonine  (cytosol)
   Genes: 592010.4.peg.1534

4. 4-Hydroxy-L-threonine synthase (4HTHRS), EC 4.2.3, 4.2.3.1
   H2O + O-Phospho-4-hydroxy-L-threonine -> 4-Hydroxy-L-threonine + phosphate  (cytosol)
   Genes: 592010.4.peg.1761

5. Pyridoxamine Kinase (PYDAMK), EC 2.7.1.35
   ATP + Pyridoxamine -> ADP + H+ + Pyridoxamine 5-phosphate  (cytosol)
   Genes: 592010.4.peg.488

6. Pyridoxal Kinase (PYDXK), EC 2.7.1.35
   ATP + Pyridoxal -> ADP + H+ + Pyridoxal 5-phosphate  (cytosol)
   Genes: 592010.4.peg.488

7. Pyridoxine Kinase (PYDXNK), EC 2.7.1.35
   ATP + Pyridoxine -> ADP + H+ + Pyridoxine 5-phosphate  (cytosol)
   Genes: 592010.4.peg.488